N-acetyl-D-galactosamine degradation in an organism or community that the file does not name
Subsystem of filtered-Reactions.tbl (DriesClose/Validation-PaRMMoSaHN), a genome-scale metabolic model of an organism or community that the file does not name. It holds 3 reactions and 2 genes.

- D-Tagatose 1,6-biphosphate <-> Glycerone-phosphate + Glyceraldehyde3-phosphate in the cytosol. D-tagatose 1,6-bisphosphate D-glyceraldehyde-3-phosphate-lyase (glycerone-phosphate-forming) (EC 4.1.2.40), encoded by KDHFCO_11230.
- H2O + N-Acetyl-D-glucosamine 6-phosphate -> Acetate + D-Glucosamine phosphate in the cytosol. N-Acetyl-D-glucosamine-6-phosphate amidohydrolase (EC 3.5.1.25, 3.5.1.80), encoded by KDHFCO_05855.
- H2O + N-Acetyl-D-galactosamine 6-phosphate <-> Acetate + D-Galactosamine 6-phosphate in the cytosol. N-Acetyl-D-galactosamine 6-phosphate amidohydrolase (EC 3.5.1.25, 3.5.1.80), encoded by KDHFCO_05855.